Organism: Mus musculus
Category: Metabolite Pathway / Metabolic

Summary:
A triglyceride (TG, triacylglycerol, TAG, or triacylglyceride) is an ester derived from glycerol and three fatty acids. Triglycerides are the main constituents of body fat in humans and other animals, as well as vegetable fat. They are also present in the blood to enable the bidirectional transference of adipose fat and blood glucose from the liver, and are a major component of human skin oils. (Wikipedia) De novo biosynthesis of triglycerides is also known as the phosphatidic acid pathway, and it is mainly associated with the liver and adipose tissue. All membrane-localized enzymes are coloured dark green in the image. First, dihydroxyacetone phosphate (or glycerone phosphate) from glycolysis is used by the cytosolic enzyme glycerol-3-phosphate dehydrogenase [NAD(+)] to synthesize sn-glycerol 3-phosphate. Second, the mitochondrial outer membrane enzyme glycerol-3-phosphate acyltransferase esterifies an acyl-group to the sn-1 position of sn-glycerol 3-phosphate to form 1-acyl-sn-glycerol 3-phosphate (lysophosphatidic acid or LPA). The next three steps are localized to the endoplasmic reticulum membrane. The enzyme 1-acyl-sn-glycerol-3-phosphate acyltransferase converts LPA into phosphatidic acid (1,2-diacyl-sn-glycerol 3-phosphate) by esterifying an acyl-group to the sn-2 position of the glycerol backbone. Next, magnesium-dependent phosphatidate phosphatase catalyzes the conversion of phosphatidic acid into diacylglycerol. Last, the enzyme diacylglycerol O-acyltransferase synthesizes triacylglycerol from diacylglycerol and a fatty acyl-CoA.

Proteins:
Glycerol-3-phosphate dehydrogenase [NAD(+)], cytoplasmic (Gpd1, P13707)

Metabolites:
Clupanodonoyl-CoA; Coenzyme A; DG(16:0/22:5(7Z,10Z,13Z,16Z,19Z)/0:0); Dihydroxyacetone phosphate; Glycerol 3-phosphate; Hydrogen Ion; LysoPA(16:0/0:0); Myristoleoyl-CoA; NAD; NADH; PA(16:0/22:5(7Z,10Z,13Z,16Z,19Z)); Phosphate; TG(16:0/22:5(7Z,10Z,13Z,16Z,19Z)/14:1(9Z)); Water

Reactions among these elements:
1. Dihydroxyacetone phosphate + NADH => Glycerol 3-phosphate + NAD; catalysed by Glycerol-3-phosphate dehydrogenase [NAD(+)], cytoplasmic (Gpd1)
2. LysoPA(16:0/0:0) + Clupanodonoyl-CoA => Coenzyme A + PA(16:0/22:5(7Z,10Z,13Z,16Z,19Z)); catalysed by 1-Acyl-sn-glycerol-3-phosphate acyltransferase (Agpat2)
3. PA(16:0/22:5(7Z,10Z,13Z,16Z,19Z)) + Water => DG(16:0/22:5(7Z,10Z,13Z,16Z,19Z)/0:0) + Phosphate; catalysed by Phosphatidate phosphatase (Lpin1)
4. DG(16:0/22:5(7Z,10Z,13Z,16Z,19Z)/0:0) + Myristoleoyl-CoA => TG(16:0/22:5(7Z,10Z,13Z,16Z,19Z)/14:1(9Z)) + Coenzyme A; catalysed by Diacylglycerol O-acyltransferase

References:
PMID 3027100, PMID 3755721, PMID 3015943, PMID 1721057, PMID 16682971, PMID 16141072, PMID 9299423, PMID 14656967, PMID 15367102, PMID 11792863, PMID 11138012, PMID 9789033

Pathway: De Novo Triacylglycerol Biosynthesis TG(16:0/22:5(7Z,10Z,13Z,16Z,19Z)/14:1(9Z)) (SMP0132953)